One subsystem of model_An gapfilled from CarveMe reactions (pramotec/GSMN_chlamy), a genome-scale metabolic model of an organism or community that the file does not name: 3 reactions.
The model file names no subsystems; reactions are grouped by the subsystem or pathway that their identifiers have in BiGG, VMH, KEGG or MetaCyc, so a group may be only a fragment of its pathway.

1. Pyridoxal:oxygen 4-oxidoreductase, EC 1.2.3.8
   H2O + O2 + Pyridoxal => 4-Pyridoxate + Hydrogen peroxide + H+  (cytosol)

2. Pyridoxine:oxygen oxidoreductase (deaminating), EC 1.1.3.12, 1.4.3.5
   O2 + Pyridoxine => Hydrogen peroxide + Pyridoxal  (cytosol)

3. Pyridoxine:NADP+ 4-oxidoreductase, EC 1.1.1.65
   H+ + NADPH + Pyridoxal <=> NADP+ + Pyridoxine  (cytosol)

Subsystem: Vitamin B6 metabolism